Genome-scale model of Yarrowia lipolytica W29 (yhong075-sketch/iyali26_gem): Fructose and mannose metabolism
Organism: Yarrowia lipolytica
12 reactions and 11 genes.

- D-Fructose 1-phosphate <-> D-Glyceraldehyde + Dihydroxyacetone phosphate in the cytoplasm. D-fructose 1-phosphate D-glyceraldehyde-3-phosphate-lyase (EC 4.1.2.13), encoded by COBRAProtein267.
- NAD+ + D-Glutamate -> Ps hs 18 1 18 1 + NADH + D-Fructose in the cytoplasm. D-sorbitol dehydrogenase (D-fructose producing) (EC 1.1.1.14), encoded by COBRAProtein140.
- Ps hs 18 1 18 1 + GTP + D-Mannose 1-phosphate -> Diphosphate + GDP-D-mannose in the cytoplasm. mannose-1-phosphate guanylyltransferase (EC 2.7.7.13), encoded by COBRAProtein485 or COBRAProtein486.
- NADP+ + D-Mannitol <-> Ps hs 18 1 18 1 + NADPH + D-Fructose in the cytoplasm. mannitol dehydrogenase (EC 1.1.1.138), encoded by COBRAProtein951.
- ATP + D-Fructose -> Ps hs 18 1 18 1 + ADP + D-Fructose 6-phosphate in the cytoplasm. hexokinase (D-fructose:ATP), encoded by COBRAProtein414.
- ATP + D-Fructose 6-phosphate -> Ps hs 18 1 18 1 + ADP + Beta-D-Fructose 1,6-bisphosphate in the cytoplasm. 6-phosphofructo-2-kinase (EC 2.7.1.105), encoded by COBRAProtein68 or COBRAProtein67.
- H2O + Beta-D-Fructose 1,6-bisphosphate -> Phosphate + D-Fructose 6-phosphate in the cytoplasm. fructose-2,6-bisphosphate 2-phosphatase (EC 3.1.3.46), encoded by COBRAProtein349.
- D-Mannose 6-phosphate <-> D-Fructose 6-phosphate in the cytoplasm. mannose-6-phosphate isomerase (EC 5.3.1.8), encoded by COBRAProtein487.
- ATP + D-Mannose -> Ps hs 18 1 18 1 + ADP + D-Mannose 6-phosphate in the cytoplasm. hexokinase (D-mannose:ATP) (EC 2.7.1.1), encoded by COBRAProtein414.
- D-Mannose 1-phosphate <-> D-Mannose 6-phosphate in the cytoplasm. phosphomannomutase (EC 5.4.2.8), encoded by COBRAProtein568.
- NAD+ + L-Glutamate -> Ps hs 18 1 18 1 + NADH + L Sorbose in the cytoplasm. L-sorbitol dehydrogenase (L-sorbose-producing) (EC 1.1.1.289), encoded by COBRAProtein140.
- ATP + Dihydroxyacetone -> Ps hs 18 1 18 1 + ADP + Dihydroxyacetone phosphate in the cytoplasm. Dihydroxyacetone kinase, no gene assigned.